Propanoate metabolism in Staphylococcus aureus M0536
Subsystem of AGORA2 Staphylococcus aureus M0536, a genome-scale metabolic model of Staphylococcus aureus M0536, version 2.01. It holds 5 reactions and 7 genes.

- Acetoacetate + ATP + CoA → Acetoacetyl-CoA + AMP + Diphosphate in the cytosol. Acetoacetyl Coenzyme A:Acetate Coa-Transferase (EC 6.2.1.16), encoded by unknown gene and (U1Q_RS04950 or U1Q_RS04680 or U1Q_RS06565).
- 2-Oxobutanoate + CoA → Formate + Propanoyl-CoA in the cytosol. 2-Oxobutanoate formate lyase (EC 2.3.1.54), encoded by U1Q_RS04910.
- phosphate + Propanoyl-CoA → CoA + Propanoyl phosphate in the cytosol. Phosphate acetyltransferase (EC 2.3.1.8), encoded by U1Q_RS06625.
- ADP + Propanoyl phosphate ⇌ ATP + Propionate in the cytosol. Propionate kinase (EC 2.7.2.1), encoded by U1Q_RS12215.
- ATP + CoA + Propionate → ADP + phosphate + Propanoyl-CoA in the cytosol. Acetate Coenzyme A Ligase (ADP-Forming) (EC 6.2.1.13), encoded by U1Q_RS12325 and unknown gene.